SRR9274669.asm1 (Gibbons-Lab/2021_microbiome_course_data): Alternate Carbon, Levulinate Metabolism
Organism: an organism or community that the file does not name
7 reactions and 2 genes.
The model file names no subsystems; reactions are grouped by the subsystem or pathway that their identifiers have in BiGG, VMH, KEGG or MetaCyc, so a group may be only a fragment of its pathway.

1. Levulinate CoA ligase (LEVUACOAL)
   4 Oxopentanoate + ATP + CoA → 4 Oxopentanoyl CoA + AMP + Diphosphate  (cytosol)
   Genes: k141_155_3

2. 4 Oxopentanoyl CoA 4 dehydrogenase (NAD) (4OXPTCOADHx)
   4 Oxopentanoyl CoA + H+ + NADH → 4 Hydroxypentanoyl CoA + NAD+  (cytosol)
   Genes: k141_188_25

3. 4 Hydroxypentanoyl CoA kinase (4HPTNCOAK)
   4 Hydroxypentanoyl CoA + ATP → 4 Phosphooxypentanoyl CoA + ADP + H+  (cytosol)

4. 4 (Phosphooxy pentanoyl CoA mutase (4POPCOAM)
   4 Phosphooxypentanoyl CoA → 3 Pentenoyl CoA + Phosphate  (cytosol)

5. 4 (Phosphooxy pentanoyl CoA mutase (4POPCOAM2)
   3 Pentenoyl CoA ⇌ 2 Pentenoyl CoA  (cytosol)

6. 4 (Phosphooxy pentanoyl CoA mutase (4POPCOAM3)
   2 Pentenoyl CoA + H2O → 3-Hydroxypentoyl-CoA  (cytosol)

7. 4 Oxopentanoyl CoA 4 dehydrogenase (NADP) (4OXPTCOADHy)
   4 Oxopentanoyl CoA + H+ + NADPH → 4 Hydroxypentanoyl CoA + NADP+  (cytosol)
   Genes: k141_188_25